Organism: Bos taurus
Category: Metabolite Pathway / Metabolic
Propagated by homology from SMP0042690

## Reactions among these elements
1. Dihydroxyacetone phosphate + NADH => Glycerol 3-phosphate + NAD; catalysed by Glycerol-3-phosphate dehydrogenase [NAD(+)], cytoplasmic (GPD1)
2. Isotetracosanoyl-CoA + Glycerol 3-phosphate => Coenzyme A + LysoPA(i-24:0/0:0); catalysed by Glycerol-3-phosphate acyltransferase (GNPAT)
3. LysoPA(i-24:0/0:0) + Nonadecanoyl-CoA => Coenzyme A + PA(i-24:0/19:0); catalysed by 1-Acyl-sn-glycerol-3-phosphate acyltransferase
4. PA(i-24:0/19:0) + Water => DG(i-24:0/19:0/0:0) + Phosphate; catalysed by Phosphatidate phosphatase
5. DG(i-24:0/19:0/0:0) + Nonadecanoyl-CoA => TG(i-24:0/19:0/19:0) + Coenzyme A; catalysed by Diacylglycerol O-acyltransferase

## Proteins
Glycerol-3-phosphate dehydrogenase [NAD(+)], cytoplasmic (GPD1, Q5EA88)

## Metabolites
Coenzyme A; DG(i-24:0/19:0/0:0); Dihydroxyacetone phosphate; Glycerol 3-phosphate; Hydrogen Ion; Isotetracosanoyl-CoA; LysoPA(i-24:0/0:0); NAD; NADH; Nonadecanoyl-CoA; PA(i-24:0/19:0); Phosphate; TG(i-24:0/19:0/19:0); Water

## Description
A triglyceride (TG, triacylglycerol, TAG, or triacylglyceride) is an ester derived from glycerol and three fatty acids. Triglycerides are the main constituents of body fat in humans and other animals, as well as vegetable fat. They are also present in the blood to enable the bidirectional transference of adipose fat and blood glucose from the liver, and are a major component of human skin oils. (Wikipedia) De novo biosynthesis of triglycerides is also known as the phosphatidic acid pathway, and it is mainly associated with the liver and adipose tissue. All membrane-localized enzymes are coloured dark green in the image. First, dihydroxyacetone phosphate (or glycerone phosphate) from glycolysis is used by the cytosolic enzyme glycerol-3-phosphate dehydrogenase [NAD(+)] to synthesize sn-glycerol 3-phosphate. Second, the mitochondrial outer membrane enzyme glycerol-3-phosphate acyltransferase esterifies an acyl-group to the sn-1 position of sn-glycerol 3-phosphate to form 1-acyl-sn-glycerol 3-phosphate (lysophosphatidic acid or LPA). The next three steps are localized to the endoplasmic reticulum membrane. The enzyme 1-acyl-sn-glycerol-3-phosphate acyltransferase converts LPA into phosphatidic acid (1,2-diacyl-sn-glycerol 3-phosphate) by esterifying an acyl-group to the sn-2 position of the glycerol backbone. Next, magnesium-dependent phosphatidate phosphatase catalyzes the conversion of phosphatidic acid into diacylglycerol. Last, the enzyme diacylglycerol O-acyltransferase synthesizes triacylglycerol from diacylglycerol and a fatty acyl-CoA.

## References
PMID 16305752, PMID 16276094, PMID 11860120, PMID 19393038, PMID 11827942, PMID 12077321

Pathway: De Novo Triacylglycerol Biosynthesis TG(i-24:0/19:0/19:0) (SMP0165862)